Phosphatidylcholine/Phosphatidylethanolamine Biosynthesis PC(18:0/20:3(8Z,11Z,14Z)) | PE(18:0/20:3(8Z,11Z,14Z)) (SMP0100205, PW101232)

Organism: Caenorhabditis elegans
Category: Metabolic

Description
Phosphatidylcholines (PC) are a class of phospholipids that incorporate a phosphocholine headgroup into a diacylglycerol backbone. They are the most abundant phospholipid in eukaryotic cell membranes and has both structural and signalling roles. In eukaryotes, there exist two phosphatidylcholine biosynthesis pathways: the Kennedy pathway and the methylation pathway. The Kennedy pathway begins with the direct phosphorylation of free choline into phosphocholine followed by conversion into CDP-choline and subsequently phosphatidylcholine. It is the major synthesis route in animals. In the visualization, all enzymes that are dark green in colour are membrane-localized. The first reaction of the Kennedy pathway involves the cytosol-localized enzyme choline/ethanolamine kinase catalyzing the conversion of choline into phosphocholine. Second, choline-phosphate cytidylyltransferase, localized to the endoplasmic reticulum membrane, catalyzes the conversion of phosphocholine to CDP-choline. Last, choline/ethanolaminephosphotransferase catalyzes phosphatidylcholine biosynthesis from CDP-choline. It requires either magnesium or manganese ions as cofactors. A parallel Kennedy pathway forms phosphatidylethanolamine from ethanolamine. Phosphatidylethanolamines (PE) are a class of phospholipids that incorporate a phosphoric acid headgroup into a diacylglycerol backbone. They are the second most abundant phospholipid in eukaryotic cell membranes, and contrary to phosphatidylcholine, they are concentrated with phosphatidylserine in the cell membrane's inner leaflet. Phosphatidylethanolamine is also synthesized from phosphatidylserine at the mitochondrial inner membrane by phosphatidylserine decarboxylase. Phosphatidylserine, itself, is synthesized using a base-exchange reaction with phosphatidylcholine. This reaction is catalyzed by phosphatidylserine synthase which is located in the endoplasmic reticulum membrane.

Proteins
PhosphatidylSerine SYnthase (pssy-1, Q09643); Phosphocholine CYtidylylTransferase (pcyt-2.1, X5LPX5); Putative choline-phosphate cytidylyltransferase (pcyt-1, P49583); Phosphatidylserine decarboxylase proenzyme, mitochondrial (psd-1, Q10949); Choline/EthanolaminePhosphoTransferase (cept-1, G5EC09); Putative choline kinase B3 (ckb-3, P46560)

Metabolites
Adenosine diphosphate; Adenosine triphosphate; CDP-Choline; CDP-Ethanolamine; Carbon dioxide; Choline; Cytidine monophosphate; Cytidine triphosphate; DG(18:0/20:3(8Z,11Z,14Z)/0:0); Ethanolamine; Hydrogen Ion; L-Serine; O-Phosphoethanolamine; PC(18:0/20:3(8Z,11Z,14Z)); PE(18:0/20:3(8Z,11Z,14Z)); PS(18:0/20:3(8Z,11Z,14Z)); Phosphorylcholine; Pyrophosphate

Steps
1. Ethanolamine + Adenosine triphosphate => Adenosine diphosphate + Hydrogen Ion + O-Phosphoethanolamine; enzyme: Putative choline kinase B3 (ckb-3); EC 2.7.1.82
2. Cytidine triphosphate + O-Phosphoethanolamine => CDP-Ethanolamine + Pyrophosphate; enzyme: Phosphocholine CYtidylylTransferase (pcyt-2.1); EC 2.7.7.14
3. CDP-Ethanolamine + DG(18:0/20:3(8Z,11Z,14Z)/0:0) => Cytidine monophosphate + PE(18:0/20:3(8Z,11Z,14Z)); enzyme: Choline/EthanolaminePhosphoTransferase (cept-1)
4. Transport: PE(18:0/20:3(8Z,11Z,14Z)) [Endoplasmic Reticulum Membrane] => PE(18:0/20:3(8Z,11Z,14Z)) [Mitochondrial Inner Membrane]
5. Transport: PS(18:0/20:3(8Z,11Z,14Z)) [Endoplasmic Reticulum Membrane] => PS(18:0/20:3(8Z,11Z,14Z)) [Mitochondrial Inner Membrane]
6. PS(18:0/20:3(8Z,11Z,14Z)) => Carbon dioxide + PE(18:0/20:3(8Z,11Z,14Z)); enzyme: Phosphatidylserine decarboxylase proenzyme, mitochondrial (psd-1)
7. Choline + Adenosine triphosphate => Adenosine diphosphate + Phosphorylcholine; enzyme: Putative choline kinase B3 (ckb-3)
8. Cytidine triphosphate + Phosphorylcholine => CDP-Choline + Pyrophosphate; enzyme: Putative choline-phosphate cytidylyltransferase (pcyt-1); EC 2.7.7.15
9. DG(18:0/20:3(8Z,11Z,14Z)/0:0) + CDP-Choline => Cytidine monophosphate + Hydrogen Ion + PC(18:0/20:3(8Z,11Z,14Z)); enzyme: Choline/EthanolaminePhosphoTransferase (cept-1)
10. L-Serine + PC(18:0/20:3(8Z,11Z,14Z)) => PS(18:0/20:3(8Z,11Z,14Z)) + Choline; enzyme: PhosphatidylSerine SYnthase (pssy-1); EC 2.7.8.-

References
PMID 28978773, PMID 26121959